De Novo Triacylglycerol Biosynthesis TG(16:0/22:6(4Z,7Z,10Z,13Z,16Z,19Z)/20:4(5Z,8Z,11Z,14Z)) (SMP0152151)

Organism: Bos taurus
Category: Metabolite Pathway / Metabolic
Propagated by homology from SMP0018234

Description
A triglyceride (TG, triacylglycerol, TAG, or triacylglyceride) is an ester derived from glycerol and three fatty acids. Triglycerides are the main constituents of body fat in humans and other animals, as well as vegetable fat. They are also present in the blood to enable the bidirectional transference of adipose fat and blood glucose from the liver, and are a major component of human skin oils. (Wikipedia) De novo biosynthesis of triglycerides is also known as the phosphatidic acid pathway, and it is mainly associated with the liver and adipose tissue. All membrane-localized enzymes are coloured dark green in the image. First, dihydroxyacetone phosphate (or glycerone phosphate) from glycolysis is used by the cytosolic enzyme glycerol-3-phosphate dehydrogenase [NAD(+)] to synthesize sn-glycerol 3-phosphate. Second, the mitochondrial outer membrane enzyme glycerol-3-phosphate acyltransferase esterifies an acyl-group to the sn-1 position of sn-glycerol 3-phosphate to form 1-acyl-sn-glycerol 3-phosphate (lysophosphatidic acid or LPA). The next three steps are localized to the endoplasmic reticulum membrane. The enzyme 1-acyl-sn-glycerol-3-phosphate acyltransferase converts LPA into phosphatidic acid (1,2-diacyl-sn-glycerol 3-phosphate) by esterifying an acyl-group to the sn-2 position of the glycerol backbone. Next, magnesium-dependent phosphatidate phosphatase catalyzes the conversion of phosphatidic acid into diacylglycerol. Last, the enzyme diacylglycerol O-acyltransferase synthesizes triacylglycerol from diacylglycerol and a fatty acyl-CoA.

Reactions among these elements
1. Dihydroxyacetone phosphate + NADH => Glycerol 3-phosphate + NAD; catalysed by Glycerol-3-phosphate dehydrogenase [NAD(+)], cytoplasmic (GPD1)
2. LysoPA(16:0/0:0) + Docosahexaenoyl-CoA => Coenzyme A + PA(16:0/22:6(4Z,7Z,10Z,13Z,16Z,19Z)); catalysed by 1-Acyl-sn-glycerol-3-phosphate acyltransferase (AGPAT1)
3. PA(16:0/22:6(4Z,7Z,10Z,13Z,16Z,19Z)) + Water => DG(16:0/22:6(4Z,7Z,10Z,13Z,16Z,19Z)/0:0) + Phosphate; catalysed by Phosphatidate phosphatase
4. DG(16:0/22:6(4Z,7Z,10Z,13Z,16Z,19Z)/0:0) + Arachidonyl-CoA => TG(16:0/22:6(4Z,7Z,10Z,13Z,16Z,19Z)/20:4(5Z,8Z,11Z,14Z)) + Coenzyme A; catalysed by Diacylglycerol O-acyltransferase

Proteins
Glycerol-3-phosphate dehydrogenase [NAD(+)], cytoplasmic (GPD1, Q5EA88)

Metabolites
Arachidonyl-CoA; Coenzyme A; DG(16:0/22:6(4Z,7Z,10Z,13Z,16Z,19Z)/0:0); Dihydroxyacetone phosphate; Docosahexaenoyl-CoA; Glycerol 3-phosphate; Hydrogen Ion; LysoPA(16:0/0:0); NAD; NADH; PA(16:0/22:6(4Z,7Z,10Z,13Z,16Z,19Z)); Phosphate; TG(16:0/22:6(4Z,7Z,10Z,13Z,16Z,19Z)/20:4(5Z,8Z,11Z,14Z)); Water

References
PMID 16305752, PMID 16276094, PMID 11860120, PMID 19393038, PMID 11827942, PMID 12077321